One subsystem of workspaceFinalTests12thSep (franciscozorrilla/Chalmers-iGEM2018), a genome-scale metabolic model of an organism or community that the file does not name: 5 reactions.

- 10-Formyltetrahydrofolate + H2O => Formate + 5,6,7,8-Tetrahydrofolate in the system. formyltetrahydrofolate deformylase (EC 3.5.1.10), no gene assigned.
- Glycine + Nicotinamide adenine dinucleotide + 5,6,7,8-Tetrahydrofolate => CO2 + 5,10-Methylenetetrahydrofolate + Nicotinamide adenine dinucleotide - reduced + Ammonium in the system. Glycine Cleavage System (EC 1.4.4.2, 1.8.1.4, 2.1.2.10), no gene assigned.
- 5,10-Methenyltetrahydrofolate + Nicotinamide adenine dinucleotide phosphate - reduced <=> 5,10-Methylenetetrahydrofolate + Nicotinamide adenine dinucleotide phosphate in the system. methylenetetrahydrofolate dehydrogenase (NADP) (EC 1.5.1.5), no gene assigned.
- 5,10-Methylenetetrahydrofolate + Nicotinamide adenine dinucleotide - reduced => 5-Methyltetrahydrofolate + Nicotinamide adenine dinucleotide in the system. 5,10-methylenetetrahydrofolate reductase (NADH) (EC 1.5.1.20), no gene assigned.
- 10-Formyltetrahydrofolate <=> H2O + 5,10-Methenyltetrahydrofolate in the system. methenyltetrahydrofolate cyclohydrolase (EC 1.5.1.15, 3.5.4.9), no gene assigned.

Subsystem: Folate Metabolism